SRR9220613.asm1 (Gibbons-Lab/2021_microbiome_course_data): Murein Recycling
Organism: an organism or community that the file does not name
39 reactions and 46 genes.
The model file names no subsystems; reactions are grouped by the subsystem or pathway that their identifiers have in BiGG, VMH, KEGG or MetaCyc, so a group may be only a fragment of its pathway.

1. D-alanine-D-alanine dipeptidase, EC 3.4.13.22
   D-Alanyl-D-alanine + H2O => 2 D-Alanine  (cytosol)
   Genes: k141_14_53 or k141_22_419
   Rhea 20661, 20662; KEGG R07651; MetaNetX MNXR95675

2. D alanine D alanine dipeptidase, EC 3.4.13.22
   D-Alanyl-D-alanine + H2O => 2 D-Alanine  (periplasm)
   Genes: k141_14_53
   Rhea 20661, 20662; KEGG R07651; MetaNetX MNXR95675

3. Murein D,D-endopeptidase (murein3px4p) (periplasm)
   H2O + Two disacharide linked murein units, tripeptide crosslinked tetrapeptide (A2pm->D-ala) (middle of chain) => Two linked disacharide tetrapeptide and tripeptide murein units (uncrosslinked, middle of chain)  (periplasm)
   Genes: k141_16_120 or k141_18_416 or k141_21_227 or k141_21_394 or k141_21_439 or k141_22_86 or k141_39_67
   MetaNetX MNXR101435

4. Murein lytic transglycosylase (murein4p3p) (periplasm)
   Two linked disacharide tetrapeptide and tripeptide murein units (uncrosslinked, middle of chain) => N-Acetyl-D-glucosamine(anhydrous)N-Acetylmuramyl-tripeptide + N-Acetyl-D-glucosamine(anhydrous)N-Acetylmuramyl-tetrapeptide  (periplasm)
   Genes: k141_12_6 or k141_18_260 or k141_21_23 or k141_22_272 or k141_22_317 or k141_30_585 or k141_30_696 or k141_39_318
   MetaNetX MNXR143246

5. N-Acetyl-D-glucosamine(anhydrous)N-Acetylmuramyl-tripeptide amidase (periplasm)
   N-Acetyl-D-glucosamine(anhydrous)N-Acetylmuramyl-tripeptide + H2O => L-alanine-D-glutamate-meso-2,6-diaminoheptanedioate + N-Acetyl-D-glucosamine(anhydrous)N-Acetylmuramic acid  (periplasm)
   Genes: k141_16_31 or k141_21_139 or k141_30_217 or k141_30_584
   MetaNetX MNXR95543

6. Tripeptide (LalaDgluMdap) transport via ABC system (periplasm)
   L-alanine-D-glutamate-meso-2,6-diaminoheptanedioate [periplasm] + ATP [cytosol] + H2O [cytosol] => L-alanine-D-glutamate-meso-2,6-diaminoheptanedioate [cytosol] + ADP [cytosol] + H+ [cytosol] + Phosphate [cytosol]
   Genes: k141_21_389 or k141_21_390 or k141_21_391 or k141_21_392 or (k141_21_389 and k141_21_390 and k141_21_391 and k141_21_392) or (k141_18_115 and k141_18_192 and k141_18_193 and k141_18_194 and k141_18_195) or (k141_18_192 and k141_18_193 and k141_18_194 and k141_18_195 and k141_18_196)
   MetaNetX MNXR94970

7. L-alanyl-gamma-D-glutamyl-meso-diaminopimelate hydrolase
   L-alanine-D-glutamate-meso-2,6-diaminoheptanedioate + H2O => Meso-2,6-Diaminoheptanedioate + L-alanine-D-glutamate  (cytosol)
   Genes: k141_18_116
   MetaNetX MNXR101002

8. L-alanyl-gamma-glutamate epimerase, EC 5.1.1.20
   L-alanine-D-glutamate <=> L-alanine-L-glutamate  (cytosol)
   Genes: k141_18_117
   Rhea 28394, 28395; KEGG R10938; MetaNetX MNXR95690

9. L-alanyl-gamma-L-glutamate peptidase, EC 3.4.13.18
   L-alanine-L-glutamate + H2O => L-Alanine + L-Glutamate  (cytosol)
   Genes: k141_12_23 or k141_30_312 or k141_39_484
   Rhea 29335, 29336; MetaNetX MNXR101011

10. UDP-N-acetylmuramate:L-alanyl-gamma-D-glutamyl-meso-diaminopimelate ligase
   L-alanine-D-glutamate-meso-2,6-diaminoheptanedioate + ATP + UDP-N-acetylmuramate => ADP + H+ + Phosphate + UDP-N-acetylmuramoyl-L-alanyl-D-gamma-glutamyl-meso-2,6-diaminopimelate  (cytosol)
   Genes: k141_30_268
   MetaNetX MNXR143440

11. GlcNAc-anhMurNAc transport in via proton symport (periplasm)
   N-Acetyl-D-glucosamine(anhydrous)N-Acetylmuramic acid [periplasm] + H+ [periplasm] => N-Acetyl-D-glucosamine(anhydrous)N-Acetylmuramic acid [cytosol] + H+ [cytosol]
   Genes: k141_16_194
   MetaNetX MNXR95555

12. N-Acetyl-D-glucosamine(anhydrous)N-Acetylmuramyl beta -1,4-N-acetylglucosaminidase
   N-Acetyl-D-glucosamine(anhydrous)N-Acetylmuramic acid + H2O => N-Acetyl-D-glucosamine + 1,6-anhydrous-N-Acetylmuramate  (cytosol)
   Genes: k141_36_222 or k141_39_308
   MetaNetX MNXR95550

13. N-acetylglucosamine kinase, EC 2.7.1.59
   N-Acetyl-D-glucosamine + ATP => N-Acetyl-D-glucosamine 6-phosphate + ADP + H+  (cytosol)
   Genes: k141_39_295
   Rhea 17417, 17418; KEGG R01201; MetaNetX MNXR95249

14. 1,6-anhydrous-N-Acetylmuramate kinase
   1,6-anhydrous-N-Acetylmuramate + ATP + H2O => N-acetylmuramate 6-phosphate + ADP + H+  (cytosol)
   Genes: k141_39_53
   MetaNetX MNXR95840

15. GlcNAc-anhMurNAc tripeptide transport in via proton symport (periplasm)
   N-Acetyl-D-glucosamine(anhydrous)N-Acetylmuramyl-tripeptide [periplasm] + H+ [periplasm] => N-Acetyl-D-glucosamine(anhydrous)N-Acetylmuramyl-tripeptide [cytosol] + H+ [cytosol]
   Genes: k141_16_194
   MetaNetX MNXR95545

16. N-Acetyl-D-glucosamine(anhydrous)N-Acetylmuramyl-tripeptide amidase
   N-Acetyl-D-glucosamine(anhydrous)N-Acetylmuramyl-tripeptide + H2O => L-alanine-D-glutamate-meso-2,6-diaminoheptanedioate + N-Acetyl-D-glucosamine(anhydrous)N-Acetylmuramic acid  (cytosol)
   Genes: k141_22_436 or k141_30_584
   MetaNetX MNXR95543

17. N-Acetyl-D-glucosamine(anhydrous)N-Acetylmuramyl-tripeptide beta -1,4-N-acetylglucosaminidase
   N-Acetyl-D-glucosamine(anhydrous)N-Acetylmuramyl-tripeptide + H2O => N-Acetyl-D-glucosamine + 1,6-anhydrous-N-Acetylmuramyl-tripeptide  (cytosol)
   Genes: k141_36_222 or k141_39_308
   MetaNetX MNXR95544

18. Anhydrous-N-Acetylmuramyl-tripeptide amidase
   1,6-anhydrous-N-Acetylmuramyl-tripeptide + H2O => L-alanine-D-glutamate-meso-2,6-diaminoheptanedioate + 1,6-anhydrous-N-Acetylmuramate  (cytosol)
   Genes: k141_22_436 or k141_30_584
   MetaNetX MNXR95792

19. N-Acetyl-D-glucosamine(anhydrous)N-Acetylmuramyl-tetrapeptide amidase (periplasm)
   N-Acetyl-D-glucosamine(anhydrous)N-Acetylmuramyl-tetrapeptide + H2O => L-alanine-D-glutamate-meso-2,6-diaminoheptanedioate-D-alanine + N-Acetyl-D-glucosamine(anhydrous)N-Acetylmuramic acid  (periplasm)
   Genes: k141_16_31 or k141_21_139 or k141_30_217 or k141_30_584
   MetaNetX MNXR95546

20. Tetrapeptide L,D-carboxypeptidase (periplasm)
   L-alanine-D-glutamate-meso-2,6-diaminoheptanedioate-D-alanine + H2O => L-alanine-D-glutamate-meso-2,6-diaminoheptanedioate + D-Alanine  (periplasm)
   Genes: k141_21_394
   MetaNetX MNXR95049

21. Tetrapeptide (LalaDgluMdapDala) transport via ABC system (periplasm)
   L-alanine-D-glutamate-meso-2,6-diaminoheptanedioate-D-alanine [periplasm] + ATP [cytosol] + H2O [cytosol] => L-alanine-D-glutamate-meso-2,6-diaminoheptanedioate-D-alanine [cytosol] + ADP [cytosol] + H+ [cytosol] + Phosphate [cytosol]
   Genes: k141_21_389 or k141_21_390 or k141_21_391 or k141_21_392 or (k141_18_192 and k141_18_193 and k141_18_194 and k141_18_195) or (k141_21_389 and k141_21_390 and k141_21_391 and k141_21_392) or (k141_18_192 and k141_18_193 and k141_18_194 and k141_18_195 and k141_18_196)
   MetaNetX MNXR95050

22. Tetrapeptide L,D-carboxypeptidase
   L-alanine-D-glutamate-meso-2,6-diaminoheptanedioate-D-alanine + H2O => L-alanine-D-glutamate-meso-2,6-diaminoheptanedioate + D-Alanine  (cytosol)
   Genes: k141_18_261
   MetaNetX MNXR95049

23. UDP-N-acetylmuramate:L-alanyl-gamma-D-glutamyl-meso-diaminopimelate-D-alanine ligase
   L-alanine-D-glutamate-meso-2,6-diaminoheptanedioate-D-alanine + ATP + UDP-N-acetylmuramate => ADP + H+ + Phosphate + UDP-N-acetylmuramoyl-L-alanyl-D-gamma-glutamyl-meso-2,6-diaminopimelate-D-alanine  (cytosol)
   Genes: k141_30_268
   MetaNetX MNXR143441

24. UDP-N-acetylmuramoyl-L-alanyl-D-gamma-glutamyl-meso-2,6-diaminopimelate-D-alanine L,D-carboxypeptidase
   H2O + UDP-N-acetylmuramoyl-L-alanyl-D-gamma-glutamyl-meso-2,6-diaminopimelate-D-alanine => D-Alanine + UDP-N-acetylmuramoyl-L-alanyl-D-gamma-glutamyl-meso-2,6-diaminopimelate  (cytosol)
   Genes: k141_18_261
   MetaNetX MNXR105116

25. N-Acetyl-D-glucosamine(anhydrous)N-Acetylmuramyl-tetrapeptide L,D-carboxypeptidase (periplasmic)
   N-Acetyl-D-glucosamine(anhydrous)N-Acetylmuramyl-tetrapeptide + H2O => D-Alanine + N-Acetyl-D-glucosamine(anhydrous)N-Acetylmuramyl-tripeptide  (periplasm)
   Genes: k141_21_394
   MetaNetX MNXR95547

26. GlcNAc-anhMurNAc tetrapeptide transport in via proton symport (periplasm)
   N-Acetyl-D-glucosamine(anhydrous)N-Acetylmuramyl-tetrapeptide [periplasm] + H+ [periplasm] => N-Acetyl-D-glucosamine(anhydrous)N-Acetylmuramyl-tetrapeptide [cytosol] + H+ [cytosol]
   Genes: k141_16_194
   MetaNetX MNXR95549

27. N-Acetyl-D-glucosamine(anhydrous)N-Acetylmuramyl-tetrapeptide amidase
   N-Acetyl-D-glucosamine(anhydrous)N-Acetylmuramyl-tetrapeptide + H2O => L-alanine-D-glutamate-meso-2,6-diaminoheptanedioate-D-alanine + N-Acetyl-D-glucosamine(anhydrous)N-Acetylmuramic acid  (cytosol)
   Genes: k141_22_436 or k141_30_584
   MetaNetX MNXR95546

28. N-Acetyl-D-glucosamine(anhydrous)N-Acetylmuramyl-tetrapeptide L,D-carboxypeptidase
   N-Acetyl-D-glucosamine(anhydrous)N-Acetylmuramyl-tetrapeptide + H2O => D-Alanine + N-Acetyl-D-glucosamine(anhydrous)N-Acetylmuramyl-tripeptide  (cytosol)
   Genes: k141_18_261
   MetaNetX MNXR95547

29. N-Acetyl-D-glucosamine(anhydrous)N-Acetylmuramyl-tetrapeptide beta -1,4-N-acetylglucosaminidase
   N-Acetyl-D-glucosamine(anhydrous)N-Acetylmuramyl-tetrapeptide + H2O => N-Acetyl-D-glucosamine + 1,6-anhydrous-N-Acetylmuramyl-tetrapeptide  (cytosol)
   Genes: k141_36_222 or k141_39_308
   MetaNetX MNXR95548

30. Anhydrous-N-Acetylmuramyl-tetrapeptide amidase
   1,6-anhydrous-N-Acetylmuramyl-tetrapeptide + H2O => L-alanine-D-glutamate-meso-2,6-diaminoheptanedioate-D-alanine + 1,6-anhydrous-N-Acetylmuramate  (cytosol)
   Genes: k141_22_436 or k141_30_584
   MetaNetX MNXR95793

31. Anhydrous-N-Acetylmuramyl-tetrapeptide L,D-carboxypeptidase
   1,6-anhydrous-N-Acetylmuramyl-tetrapeptide + H2O => D-Alanine + 1,6-anhydrous-N-Acetylmuramyl-tripeptide  (cytosol)
   Genes: k141_18_261
   MetaNetX MNXR95794

32. Murein D,D-endopeptidase (murein5px4p) (periplasm)
   H2O + Two disacharide linked murein units, pentapeptide crosslinked tetrapeptide (A2pm->D-ala) (middle of chain) => Two linked disacharide pentapeptide and tetrapeptide murein units (uncrosslinked, middle of chain)  (periplasm)
   Genes: k141_16_120 or k141_18_416 or k141_21_227 or k141_21_394 or k141_21_439 or k141_22_86 or k141_39_67
   MetaNetX MNXR101436

33. Murein D,D-endopeptidase (murein4px4px4p) (periplasm)
   H2O + Three disacharide linked murein units (tetrapeptide crosslinked tetrapeptide (A2pm->D-ala) & tetrapeptide corsslinked tetrapeptide (A2pm->D-ala)) (middle of chain) => Three disacharide linked murein units (tetrapeptide crosslinked tetrapeptide (A2pm->D-ala), one uncrosslinked tetrapaptide) (middle of chain)  (periplasm)
   Genes: k141_16_120 or k141_18_416 or k141_21_227 or k141_21_394 or k141_21_439 or k141_22_86 or k141_39_67
   MetaNetX MNXR143211

34. Murein lytic transglycosylase (murein4px4p4p) (periplasm)
   Three disacharide linked murein units (tetrapeptide crosslinked tetrapeptide (A2pm->D-ala), one uncrosslinked tetrapaptide) (middle of chain) => N-Acetyl-D-glucosamine(anhydrous)N-Acetylmuramyl-tetrapeptide + Two disacharide linked murein units, tetrapeptide corsslinked tetrapeptide (A2pm->D-ala) (middle of chain)  (periplasm)
   Genes: k141_12_6 or k141_18_260 or k141_21_23 or k141_22_272 or k141_22_317 or k141_30_585 or k141_30_696 or k141_39_318
   MetaNetX MNXR143248

35. Murein D,D-endopeptidase (murein4px4p) (periplasm)
   H2O + Two disacharide linked murein units, tetrapeptide corsslinked tetrapeptide (A2pm->D-ala) (middle of chain) => Two linked disacharide tetrapeptide murein units (uncrosslinked, middle of chain)  (periplasm)
   Genes: k141_16_120 or k141_18_416 or k141_21_227 or k141_21_394 or k141_21_439 or k141_22_86 or k141_39_67
   MetaNetX MNXR143210

36. Murein lytic transglycosylase (murein4p4p) (periplasm)
   Two linked disacharide tetrapeptide murein units (uncrosslinked, middle of chain) => 2 N-Acetyl-D-glucosamine(anhydrous)N-Acetylmuramyl-tetrapeptide  (periplasm)
   Genes: k141_12_6 or k141_18_260 or k141_21_23 or k141_22_272 or k141_22_317 or k141_30_585 or k141_30_696 or k141_39_318
   MetaNetX MNXR143245

37. Murein L,D-endopeptidase (murein3px3p) (periplasm)
   H2O + Two disacharide linked murein units, tripeptide crosslinked tripeptide (A2pm->A2pm) (middle of chain) => Two linked disacharide tripeptide murein units (uncrosslinked, middle of chain)  (periplasm)
   Genes: k141_18_416 or k141_21_227 or k141_21_95 or k141_39_190
   MetaNetX MNXR143242

38. Murein lytic transglycosylase (murein3p3p) (periplasm)
   Two linked disacharide tripeptide murein units (uncrosslinked, middle of chain) => 2 N-Acetyl-D-glucosamine(anhydrous)N-Acetylmuramyl-tripeptide  (periplasm)
   Genes: k141_12_6 or k141_18_260 or k141_21_23 or k141_22_272 or k141_22_317 or k141_30_585 or k141_30_696 or k141_39_318
   MetaNetX MNXR143247

39. Murein L,D-endopeptidase (murein5px3p) (periplasm)
   H2O + Two disacharide linked murein units, pentapeptide corsslinked tripeptide (A2pm->A2pm) (middle of chain) => Two linked disacharide pentapeptide and tripeptide murein units (uncrosslinked, middle of chain)  (periplasm)
   Genes: k141_18_416 or k141_21_227 or k141_21_95 or k141_39_190
   MetaNetX MNXR143243

Genes: k141_21_389, k141_21_390, k141_21_391, k141_21_392, k141_18_115, k141_18_192, k141_18_193, k141_18_194, k141_18_195, k141_18_196, k141_18_261, k141_21_394, k141_39_295, k141_22_436, k141_30_584, k141_16_31, k141_21_139, k141_30_217, k141_36_222, k141_39_308, k141_16_194, k141_14_53, k141_22_419, k141_18_117, k141_39_53, k141_18_116, k141_12_23, k141_30_312, k141_39_484, k141_16_120, k141_18_416, k141_21_227, k141_21_439, k141_22_86, k141_39_67, k141_21_95, k141_39_190, k141_12_6, k141_18_260, k141_21_23, k141_22_272, k141_22_317, k141_30_585, k141_30_696, k141_39_318, k141_30_268